Eubacterium_hallii_DSM_3353_kbase_refined (hzauzqy/Exogenous-Nutrients): Transport, extracellular
Organism: Anaerobutyricum hallii DSM 3353
98 reactions and 103 genes.

1. 1,2 diacylglycerol transport (extracellular to cytoplasm, n-C18:0)
   1,2-Diacyl-sn-glycerol (dioctadecanoyl, n-C18:0) [extracellular space] => 1,2-Diacyl-sn-glycerol (dioctadecanoyl, n-C18:0) [cytosol]

2. S-Propane-1,2-diol facilitated transport
   (S)-propane-1,2-diol [extracellular space] <=> (S)-propane-1,2-diol [cytosol]

3. Acetaldehyde Reversible Transport
   Acetaldehyde [extracellular space] <=> Acetaldehyde [cytosol]

4. N-Acetyl-D-glucosamine transport via PEP:Pyr PTS
   N-acetyl-D-glucosamine [extracellular space] + Phosphoenolpyruvate [cytosol] => N-acetyl-D-glucosamine 6-phosphate(2-) [cytosol] + Pyruvate [cytosol]
   Genes: Eubacterium_hallii_DSM_3353.fna_assembly.RAST.CDS.3008 and Eubacterium_hallii_DSM_3353.fna_assembly.RAST.CDS.1263

5. acetate transporter
   Acetate [extracellular space] <=> Acetate [cytosol]

6. D-alanyl-D-alanine (DalaDala) transport via ABC system
   D-Alanyl-D-alanine [extracellular space] + ATP [cytosol] + H2O [cytosol] => ADP [cytosol] + D-Alanyl-D-alanine [cytosol] + H+ [cytosol] + phosphate [cytosol]
   Genes: Eubacterium_hallii_DSM_3353.fna_assembly.RAST.CDS.1736 or Eubacterium_hallii_DSM_3353.fna_assembly.RAST.CDS.2692 or Eubacterium_hallii_DSM_3353.fna_assembly.RAST.CDS.1735

7. L-alanine transport in via proton symport
   L-alanine [extracellular space] + H+ [extracellular space] => L-alanine [cytosol] + H+ [cytosol]
   Genes: Eubacterium_hallii_DSM_3353.fna_assembly.RAST.CDS.2523 or Eubacterium_hallii_DSM_3353.fna_assembly.RAST.CDS.2858

8. Alanine-Sodium symporter
   L-alanine [extracellular space] + Sodium [extracellular space] <=> L-alanine [cytosol] + Sodium [cytosol]
   Genes: Eubacterium_hallii_DSM_3353.fna_assembly.RAST.CDS.2523 or Eubacterium_hallii_DSM_3353.fna_assembly.RAST.CDS.2858

9. S-adenosyl-L-methionine transport in via proton symport
   S-Adenosyl-L-methionine [extracellular space] + H+ [extracellular space] => S-Adenosyl-L-methionine [cytosol] + H+ [cytosol]

10. arbutin transport via PEP:Pyr PTS
   Arbutin [extracellular space] + Phosphoenolpyruvate [cytosol] => Arbutin 6-phosphate [cytosol] + Pyruvate [cytosol]
   Genes: Eubacterium_hallii_DSM_3353.fna_assembly.RAST.CDS.3008 and Eubacterium_hallii_DSM_3353.fna_assembly.RAST.CDS.1263

11. L-asparagine reversible transport via proton symport
   L-asparagine [extracellular space] + H+ [extracellular space] <=> L-asparagine [cytosol] + H+ [cytosol]

12. L-aspartate reversible transport via proton symport
   L-aspartate [extracellular space] + H+ [extracellular space] <=> L-aspartate [cytosol] + H+ [cytosol]
   Genes: Eubacterium_hallii_DSM_3353.fna_assembly.RAST.CDS.102 or Eubacterium_hallii_DSM_3353.fna_assembly.RAST.CDS.1337

13. Biotin transport via ABC system
   ATP [cytosol] + Biotin [extracellular space] + H2O [cytosol] => ADP [cytosol] + Biotin [cytosol] + H+ [cytosol] + phosphate [cytosol]
   Genes: Eubacterium_hallii_DSM_3353.fna_assembly.RAST.CDS.1199

14. Butyrate Transport via Proton Symport, Reversible
   Butyrate [extracellular space] + H+ [extracellular space] <=> Butyrate [cytosol] + H+ [cytosol]

15. Calcium transport via proton antiport, irreversible
   calcium(2+) [extracellular space] + H+ [cytosol] => calcium(2+) [cytosol] + H+ [extracellular space]
   Genes: Eubacterium_hallii_DSM_3353.fna_assembly.RAST.CDS.223 or Eubacterium_hallii_DSM_3353.fna_assembly.RAST.CDS.1832 or Eubacterium_hallii_DSM_3353.fna_assembly.RAST.CDS.1871

16. cadmium transport out via ABC system, EC 3.6.3.3, 3.6.3.46
   ATP [cytosol] + Cadmium [cytosol] + H2O [cytosol] => ADP [cytosol] + Cadmium [extracellular space] + H+ [cytosol] + phosphate [cytosol]
   Genes: Eubacterium_hallii_DSM_3353.fna_assembly.RAST.CDS.1349 or Eubacterium_hallii_DSM_3353.fna_assembly.RAST.CDS.219 or Eubacterium_hallii_DSM_3353.fna_assembly.RAST.CDS.248

17. L-cysteinylglycine transport via ABC system
   ATP [cytosol] + L-cysteinylglycine [extracellular space] + H2O [cytosol] => ADP [cytosol] + L-cysteinylglycine [cytosol] + H+ [cytosol] + phosphate [cytosol]
   Genes: Eubacterium_hallii_DSM_3353.fna_assembly.RAST.CDS.1736 or Eubacterium_hallii_DSM_3353.fna_assembly.RAST.CDS.2692 or Eubacterium_hallii_DSM_3353.fna_assembly.RAST.CDS.1735

18. Chloride/proton antiport
   2 Chloride [extracellular space] + H+ [cytosol] <=> 2 Chloride [cytosol] + H+ [extracellular space]

19. CO2 Transporter via Diffusion
   CO2 [extracellular space] <=> CO2 [cytosol]

20. chromate transport out via proton antiport
   chromate [cytosol] + H+ [extracellular space] <=> chromate [extracellular space] + H+ [cytosol]
   Genes: Eubacterium_hallii_DSM_3353.fna_assembly.RAST.CDS.95 or Eubacterium_hallii_DSM_3353.fna_assembly.RAST.CDS.96

21. D-Alanine Transport via Proton Symport
   D-alanine [extracellular space] + H+ [extracellular space] <=> D-alanine [cytosol] + H+ [cytosol]
   Genes: Eubacterium_hallii_DSM_3353.fna_assembly.RAST.CDS.2523 or Eubacterium_hallii_DSM_3353.fna_assembly.RAST.CDS.2858

22. D-Lactate Transport via Proton Symport
   H+ [extracellular space] + D-lactate [extracellular space] <=> H+ [cytosol] + D-lactate [cytosol]

23. ethanol reversible transport via proton symport
   Ethanol [extracellular space] + H+ [extracellular space] <=> Ethanol [cytosol] + H+ [cytosol]

24. Transport of Iron (Fe2+)
   Fe2+ [extracellular space] => Fe2+ [cytosol]
   Genes: Eubacterium_hallii_DSM_3353.fna_assembly.RAST.CDS.1918 or Eubacterium_hallii_DSM_3353.fna_assembly.RAST.CDS.287

25. iron (III) transport via ABC system, EC 3.6.3.30
   ATP [cytosol] + Fe3+ [extracellular space] + H2O [cytosol] => ADP [cytosol] + Fe3+ [cytosol] + H+ [cytosol] + phosphate [cytosol]

26. Folate Transport via Proton Symport
   Folate [extracellular space] + H+ [extracellular space] <=> Folate [cytosol] + H+ [cytosol]

27. formate transport via diffusion
   Formate [extracellular space] <=> Formate [cytosol]

28. D-fructose transport via PEP:Pyr PTS
   D-Fructose [extracellular space] + Phosphoenolpyruvate [cytosol] => D-Fructose 1-phosphate [cytosol] + Pyruvate [cytosol]
   Genes: (Eubacterium_hallii_DSM_3353.fna_assembly.RAST.CDS.3008 and Eubacterium_hallii_DSM_3353.fna_assembly.RAST.CDS.1263) or Eubacterium_hallii_DSM_3353.fna_assembly.RAST.CDS.939 or Eubacterium_hallii_DSM_3353.fna_assembly.RAST.CDS.939 or Eubacterium_hallii_DSM_3353.fna_assembly.RAST.CDS.939

29. Galactitol transport via PEP:Pyr PTS
   galactitol [extracellular space] + Phosphoenolpyruvate [cytosol] => Galactitol 1-phosphate [cytosol] + Pyruvate [cytosol]
   Genes: Eubacterium_hallii_DSM_3353.fna_assembly.RAST.CDS.3008 and Eubacterium_hallii_DSM_3353.fna_assembly.RAST.CDS.1263

30. D-galactose transport via ABC system, EC 3.6.3.17
   ATP [cytosol] + D-Galactose [extracellular space] + H2O [cytosol] => ADP [cytosol] + D-Galactose [cytosol] + H+ [cytosol] + phosphate [cytosol]
   Genes: Eubacterium_hallii_DSM_3353.fna_assembly.RAST.CDS.1396 or Eubacterium_hallii_DSM_3353.fna_assembly.RAST.CDS.651 or Eubacterium_hallii_DSM_3353.fna_assembly.RAST.CDS.1395 or Eubacterium_hallii_DSM_3353.fna_assembly.RAST.CDS.1406 or Eubacterium_hallii_DSM_3353.fna_assembly.RAST.CDS.1397

31. D-glucosamine transport via PEP:Pyr PTS
   D-Glucosamine [extracellular space] + Phosphoenolpyruvate [cytosol] => D-Glucosamine 6-phosphate [cytosol] + Pyruvate [cytosol]
   Genes: Eubacterium_hallii_DSM_3353.fna_assembly.RAST.CDS.3008 and Eubacterium_hallii_DSM_3353.fna_assembly.RAST.CDS.1263

32. D-glucose transport via ABC system, EC 3.6.3.17
   ATP [cytosol] + D-glucose [extracellular space] + H2O [cytosol] => ADP [cytosol] + D-glucose [cytosol] + H+ [cytosol] + phosphate [cytosol]

33. D-glucose transport via PEP:Pyr PTS
   D-glucose [extracellular space] + Phosphoenolpyruvate [cytosol] => D-Glucose 6-phosphate [cytosol] + Pyruvate [cytosol]
   Genes: (Eubacterium_hallii_DSM_3353.fna_assembly.RAST.CDS.1263 and Eubacterium_hallii_DSM_3353.fna_assembly.RAST.CDS.3008) or Eubacterium_hallii_DSM_3353.fna_assembly.RAST.CDS.931 or Eubacterium_hallii_DSM_3353.fna_assembly.RAST.CDS.1262

34. L-glutamine transport via ABC system, EC 3.6.3.21
   ATP [cytosol] + L-glutamine [extracellular space] + H2O [cytosol] => ADP [cytosol] + L-glutamine [cytosol] + H+ [cytosol] + phosphate [cytosol]
   Genes: Eubacterium_hallii_DSM_3353.fna_assembly.RAST.CDS.1824

35. L-glutamate transport via proton symport, reversible
   L-glutamate [extracellular space] + H+ [extracellular space] <=> L-glutamate [cytosol] + H+ [cytosol]
   Genes: Eubacterium_hallii_DSM_3353.fna_assembly.RAST.CDS.102 or Eubacterium_hallii_DSM_3353.fna_assembly.RAST.CDS.1337

36. Gly-Cys ABC transporter
   ATP [cytosol] + Gly-Cys [extracellular space] + H2O [cytosol] => ADP [cytosol] + Gly-Cys [cytosol] + H+ [cytosol] + phosphate [cytosol]
   Genes: Eubacterium_hallii_DSM_3353.fna_assembly.RAST.CDS.1739

37. Glycerol Transport via Channel
   Glycerol [cytosol] <=> Glycerol [extracellular space]
   Genes: Eubacterium_hallii_DSM_3353.fna_assembly.RAST.CDS.2098 or Eubacterium_hallii_DSM_3353.fna_assembly.RAST.CDS.2993

38. H2O Transport via Diffusion
   H2O [extracellular space] <=> H2O [cytosol]

39. hydrogen transport
   Hydrogen [cytosol] <=> Hydrogen [extracellular space]

40. Heme transport via ABC system, EC 3.6.3.41
   ATP [cytosol] + H2O [cytosol] + Protoheme [extracellular space] => ADP [cytosol] + H+ [cytosol] + Protoheme [cytosol] + phosphate [cytosol]

41. Mercury (Hg+2) ABC transporter
   ATP [cytosol] + H2O [cytosol] + Hg2+ [cytosol] => ADP [cytosol] + H+ [cytosol] + Hg2+ [extracellular space] + phosphate [cytosol]
   Genes: Eubacterium_hallii_DSM_3353.fna_assembly.RAST.CDS.1349 or Eubacterium_hallii_DSM_3353.fna_assembly.RAST.CDS.248 or Eubacterium_hallii_DSM_3353.fna_assembly.RAST.CDS.219

42. L-isoleucine transport via ABC system
   ATP [cytosol] + H2O [cytosol] + L-isoleucine [extracellular space] => ADP [cytosol] + H+ [cytosol] + L-isoleucine [cytosol] + phosphate [cytosol]
   Genes: Eubacterium_hallii_DSM_3353.fna_assembly.RAST.CDS.399 or Eubacterium_hallii_DSM_3353.fna_assembly.RAST.CDS.400 or Eubacterium_hallii_DSM_3353.fna_assembly.RAST.CDS.398 or Eubacterium_hallii_DSM_3353.fna_assembly.RAST.CDS.397 or Eubacterium_hallii_DSM_3353.fna_assembly.RAST.CDS.401

43. potassium transport via uniport reversible (facilitated diffusion)
   potassium [extracellular space] <=> potassium [cytosol]

44. potassium irreversible transport  via proton symport
   H+ [extracellular space] + potassium [extracellular space] => H+ [cytosol] + potassium [cytosol]
   Genes: Eubacterium_hallii_DSM_3353.fna_assembly.RAST.CDS.1915 or Eubacterium_hallii_DSM_3353.fna_assembly.RAST.CDS.1914

45. lactose transport via ABC system (import)
   ATP [cytosol] + H2O [cytosol] + Lactose [extracellular space] => ADP [cytosol] + H+ [cytosol] + Lactose [cytosol] + phosphate [cytosol]

46. L-leucine transport via ABC system
   ATP [cytosol] + H2O [cytosol] + L-leucine [extracellular space] => ADP [cytosol] + H+ [cytosol] + L-leucine [cytosol] + phosphate [cytosol]
   Genes: Eubacterium_hallii_DSM_3353.fna_assembly.RAST.CDS.398 or Eubacterium_hallii_DSM_3353.fna_assembly.RAST.CDS.397 or Eubacterium_hallii_DSM_3353.fna_assembly.RAST.CDS.401 or Eubacterium_hallii_DSM_3353.fna_assembly.RAST.CDS.399 or Eubacterium_hallii_DSM_3353.fna_assembly.RAST.CDS.400

47. L-Lactate Reversible Transport via Proton Symport
   H+ [extracellular space] + L-lactate [extracellular space] <=> H+ [cytosol] + L-lactate [cytosol]
   Genes: Eubacterium_hallii_DSM_3353.fna_assembly.RAST.CDS.442

48. maltose transport via ABC system, EC 3.6.3.19
   ATP [cytosol] + H2O [cytosol] + Maltose [extracellular space] => ADP [cytosol] + H+ [cytosol] + Maltose [cytosol] + phosphate [cytosol]
   Genes: Eubacterium_hallii_DSM_3353.fna_assembly.RAST.CDS.1190 or Eubacterium_hallii_DSM_3353.fna_assembly.RAST.CDS.1191

49. maltose transport via PEP:Pyr PTS
   Maltose [extracellular space] + Phosphoenolpyruvate [cytosol] => Maltose 6-phosphate [cytosol] + Pyruvate [cytosol]
   Genes: Eubacterium_hallii_DSM_3353.fna_assembly.RAST.CDS.3008 and Eubacterium_hallii_DSM_3353.fna_assembly.RAST.CDS.1263

50. D-mannose transport via PEP:Pyr PTS
   D-Mannose [extracellular space] + Phosphoenolpyruvate [cytosol] => D-Mannose 6-phosphate [cytosol] + Pyruvate [cytosol]
   Genes: Eubacterium_hallii_DSM_3353.fna_assembly.RAST.CDS.1302 or (Eubacterium_hallii_DSM_3353.fna_assembly.RAST.CDS.3008 and Eubacterium_hallii_DSM_3353.fna_assembly.RAST.CDS.1263) or Eubacterium_hallii_DSM_3353.fna_assembly.RAST.CDS.1304 or Eubacterium_hallii_DSM_3353.fna_assembly.RAST.CDS.1303 or Eubacterium_hallii_DSM_3353.fna_assembly.RAST.CDS.1302

51. Melibiose transport in via symport, reversible
   H+ [extracellular space] + Melibiose [extracellular space] <=> H+ [cytosol] + Melibiose [cytosol]
   Genes: Eubacterium_hallii_DSM_3353.fna_assembly.RAST.CDS.647

52. D-methionine transport via ABC system
   ATP [cytosol] + H2O [cytosol] + D-Methionine [extracellular space] => ADP [cytosol] + H+ [cytosol] + D-Methionine [cytosol] + phosphate [cytosol]
   Genes: Eubacterium_hallii_DSM_3353.fna_assembly.RAST.CDS.1056 and Eubacterium_hallii_DSM_3353.fna_assembly.RAST.CDS.424

53. L-methionine S-oxide transport via ABC system
   ATP [cytosol] + H2O [cytosol] + L-Methionine Sulfoxide [extracellular space] => ADP [cytosol] + H+ [cytosol] + L-Methionine Sulfoxide [cytosol] + phosphate [cytosol]
   Genes: Eubacterium_hallii_DSM_3353.fna_assembly.RAST.CDS.1056 and Eubacterium_hallii_DSM_3353.fna_assembly.RAST.CDS.424

54. L-methionine R-oxide transport via ABC system
   ATP [cytosol] + H2O [cytosol] + L-methionine-R-sulfoxide [extracellular space] => ADP [cytosol] + H+ [cytosol] + L-methionine-R-sulfoxide [cytosol] + phosphate [cytosol]
   Genes: Eubacterium_hallii_DSM_3353.fna_assembly.RAST.CDS.1056 and Eubacterium_hallii_DSM_3353.fna_assembly.RAST.CDS.424

55. L-methionine transport via ABC system
   ATP [cytosol] + H2O [cytosol] + L-methionine [extracellular space] => ADP [cytosol] + H+ [cytosol] + L-methionine [cytosol] + phosphate [cytosol]
   Genes: (Eubacterium_hallii_DSM_3353.fna_assembly.RAST.CDS.1056 and Eubacterium_hallii_DSM_3353.fna_assembly.RAST.CDS.424) or Eubacterium_hallii_DSM_3353.fna_assembly.RAST.CDS.425

56. mannitol transport via PEP:Pyr PTS
   D-Mannitol [extracellular space] + Phosphoenolpyruvate [cytosol] => D-Mannitol 1-phosphate [cytosol] + Pyruvate [cytosol]
   Genes: Eubacterium_hallii_DSM_3353.fna_assembly.RAST.CDS.2395 or Eubacterium_hallii_DSM_3353.fna_assembly.RAST.CDS.2395 or Eubacterium_hallii_DSM_3353.fna_assembly.RAST.CDS.2395 or (Eubacterium_hallii_DSM_3353.fna_assembly.RAST.CDS.1263 and Eubacterium_hallii_DSM_3353.fna_assembly.RAST.CDS.3008)

57. manganese transport in via proton symport
   H+ [extracellular space] + Mn2+ [extracellular space] => H+ [cytosol] + Mn2+ [cytosol]

58. molybdate transport via ABC system, EC 3.6.3.29
   ATP [cytosol] + H2O [cytosol] + Molybdate [extracellular space] => ADP [cytosol] + H+ [cytosol] + Molybdate [cytosol] + phosphate [cytosol]
   Genes: Eubacterium_hallii_DSM_3353.fna_assembly.RAST.CDS.2448

59. Sodium Proton Antiporter (H:Na Is 1:1)
   H+ [extracellular space] + Sodium [cytosol] <=> H+ [cytosol] + Sodium [extracellular space]
   Genes: Eubacterium_hallii_DSM_3353.fna_assembly.RAST.CDS.2863 or Eubacterium_hallii_DSM_3353.fna_assembly.RAST.CDS.281 or Eubacterium_hallii_DSM_3353.fna_assembly.RAST.CDS.2862 or Eubacterium_hallii_DSM_3353.fna_assembly.RAST.CDS.367 or Eubacterium_hallii_DSM_3353.fna_assembly.RAST.CDS.2902 or Eubacterium_hallii_DSM_3353.fna_assembly.RAST.CDS.2420 or (Eubacterium_hallii_DSM_3353.fna_assembly.RAST.CDS.1392 and Eubacterium_hallii_DSM_3353.fna_assembly.RAST.CDS.274) or Eubacterium_hallii_DSM_3353.fna_assembly.RAST.CDS.1392

60. Transport of Ammonium ion
   Ammonium [extracellular space] <=> Ammonium [cytosol]

61. nickel transport via ABC system, EC 3.6.3.24
   ATP [cytosol] + H2O [cytosol] + nickel [extracellular space] => ADP [cytosol] + H+ [cytosol] + nickel [cytosol] + phosphate [cytosol]
   Genes: Eubacterium_hallii_DSM_3353.fna_assembly.RAST.CDS.2691 or Eubacterium_hallii_DSM_3353.fna_assembly.RAST.CDS.2695

62. NMN permease
   NMN [extracellular space] => NMN [cytosol]
   Genes: Eubacterium_hallii_DSM_3353.fna_assembly.RAST.CDS.3098

63. O2 transport in via diffusion
   O2 [extracellular space] => O2 [cytosol]

64. Lead (Pb+2) ABC transporter
   ATP [cytosol] + H2O [cytosol] + Lead [cytosol] => ADP [cytosol] + H+ [cytosol] + Lead [extracellular space] + phosphate [cytosol]
   Genes: Eubacterium_hallii_DSM_3353.fna_assembly.RAST.CDS.1349 or Eubacterium_hallii_DSM_3353.fna_assembly.RAST.CDS.219 or Eubacterium_hallii_DSM_3353.fna_assembly.RAST.CDS.248

65. L-phenylalanine reversible transport via proton symport
   H+ [extracellular space] + L-phenylalanine [extracellular space] <=> H+ [cytosol] + L-phenylalanine [cytosol]

66. phosphate transport via ABC system, EC 3.6.3.27
   ATP [cytosol] + H2O [cytosol] + phosphate [extracellular space] => ADP [cytosol] + H+ [cytosol] + 2 phosphate [cytosol]
   Genes: Eubacterium_hallii_DSM_3353.fna_assembly.RAST.CDS.2076 or Eubacterium_hallii_DSM_3353.fna_assembly.RAST.CDS.2079 or Eubacterium_hallii_DSM_3353.fna_assembly.RAST.CDS.1412 or Eubacterium_hallii_DSM_3353.fna_assembly.RAST.CDS.1108 or Eubacterium_hallii_DSM_3353.fna_assembly.RAST.CDS.1997 or Eubacterium_hallii_DSM_3353.fna_assembly.RAST.CDS.1092 or Eubacterium_hallii_DSM_3353.fna_assembly.RAST.CDS.2078 or Eubacterium_hallii_DSM_3353.fna_assembly.RAST.CDS.2077

67. PIt7ir
   3 Sodium [extracellular space] + phosphate [extracellular space] => 3 Sodium [cytosol] + phosphate [cytosol]
   Genes: Eubacterium_hallii_DSM_3353.fna_assembly.RAST.CDS.2081 or Eubacterium_hallii_DSM_3353.fna_assembly.RAST.CDS.57

68. Propionate transport via proton symport reversible
   H+ [cytosol] + Propionate [cytosol] <=> H+ [extracellular space] + Propionate [extracellular space]

69. Na+/Proline-L Symporter
   Sodium [extracellular space] + L-proline [extracellular space] => Sodium [cytosol] + L-proline [cytosol]
   Genes: Eubacterium_hallii_DSM_3353.fna_assembly.RAST.CDS.130 or Eubacterium_hallii_DSM_3353.fna_assembly.RAST.CDS.2014 or Eubacterium_hallii_DSM_3353.fna_assembly.RAST.CDS.129

70. Putrescine-ABC transport, EC 3.6.3.31
   ATP [cytosol] + H2O [cytosol] + Putrescine [extracellular space] => ADP [cytosol] + H+ [cytosol] + phosphate [cytosol] + Putrescine [cytosol]
   Genes: Eubacterium_hallii_DSM_3353.fna_assembly.RAST.CDS.892 or Eubacterium_hallii_DSM_3353.fna_assembly.RAST.CDS.890 or Eubacterium_hallii_DSM_3353.fna_assembly.RAST.CDS.891 or Eubacterium_hallii_DSM_3353.fna_assembly.RAST.CDS.889

71. Ubiquinone-8 uptake via ABC transporter
   ATP [cytosol] + H2O [cytosol] + Ubiquinone-8 [extracellular space] => ADP [cytosol] + H+ [cytosol] + phosphate [cytosol] + Ubiquinone-8 [cytosol]

72. riboflavin transport in via proton symport reversible
   H+ [extracellular space] + Riboflavin [extracellular space] <=> H+ [cytosol] + Riboflavin [cytosol]

73. D-ribose transport via ABC system, EC 3.6.3.17
   ATP [cytosol] + H2O [cytosol] + D-ribose [extracellular space] => ADP [cytosol] + H+ [cytosol] + phosphate [cytosol] + D-ribose [cytosol]
   Genes: Eubacterium_hallii_DSM_3353.fna_assembly.RAST.CDS.2786

74. salicin transport via PEP:Pyr PTS
   Phosphoenolpyruvate [cytosol] + Salicin [extracellular space] => Pyruvate [cytosol] + Salicin 6-phosphate [cytosol]
   Genes: Eubacterium_hallii_DSM_3353.fna_assembly.RAST.CDS.3008 and Eubacterium_hallii_DSM_3353.fna_assembly.RAST.CDS.1263

75. D sorbitol transport via PEPPyr PTS
   Phosphoenolpyruvate [cytosol] + D-glucitol [extracellular space] => Pyruvate [cytosol] + D-Sorbitol 6-phosphate [cytosol]
   Genes: (Eubacterium_hallii_DSM_3353.fna_assembly.RAST.CDS.3008 and Eubacterium_hallii_DSM_3353.fna_assembly.RAST.CDS.1263) or Eubacterium_hallii_DSM_3353.fna_assembly.RAST.CDS.2884 or Eubacterium_hallii_DSM_3353.fna_assembly.RAST.CDS.2885 or Eubacterium_hallii_DSM_3353.fna_assembly.RAST.CDS.2883 or Eubacterium_hallii_DSM_3353.fna_assembly.RAST.CDS.2884

76. D sorbitol transport in via proton symport
   H+ [extracellular space] + D-glucitol [extracellular space] <=> H+ [cytosol] + D-glucitol [cytosol]

77. Siroheme transport via ABC system
   ATP [cytosol] + H2O [cytosol] + Siroheme [extracellular space] => ADP [cytosol] + H+ [cytosol] + phosphate [cytosol] + Siroheme [cytosol]

78. sulfate transport in via proton symport
   H+ [extracellular space] + sulfate [extracellular space] <=> H+ [cytosol] + sulfate [cytosol]
   Genes: Eubacterium_hallii_DSM_3353.fna_assembly.RAST.CDS.358

79. spermidine transport via ABC system, EC 3.6.3.31
   ATP [cytosol] + H2O [cytosol] + Spermidine [extracellular space] => ADP [cytosol] + H+ [cytosol] + phosphate [cytosol] + Spermidine [cytosol]
   Genes: Eubacterium_hallii_DSM_3353.fna_assembly.RAST.CDS.892 or Eubacterium_hallii_DSM_3353.fna_assembly.RAST.CDS.890 or Eubacterium_hallii_DSM_3353.fna_assembly.RAST.CDS.891 or Eubacterium_hallii_DSM_3353.fna_assembly.RAST.CDS.889

80. succinate transport via proton symport
   H+ [extracellular space] + Succinate [extracellular space] <=> H+ [cytosol] + Succinate [cytosol]

81. sucrose transport via PEP:Pyr PTS
   Phosphoenolpyruvate [cytosol] + Sucrose [extracellular space] => Pyruvate [cytosol] + Sucrose 6-phosphate [cytosol]
   Genes: Eubacterium_hallii_DSM_3353.fna_assembly.RAST.CDS.3008 and Eubacterium_hallii_DSM_3353.fna_assembly.RAST.CDS.1263

82. thiamine transport via ABC system
   ATP [cytosol] + H2O [cytosol] + Thiamin [extracellular space] => ADP [cytosol] + H+ [cytosol] + phosphate [cytosol] + Thiamin [cytosol]
   Genes: Eubacterium_hallii_DSM_3353.fna_assembly.RAST.CDS.603 or Eubacterium_hallii_DSM_3353.fna_assembly.RAST.CDS.604 or Eubacterium_hallii_DSM_3353.fna_assembly.RAST.CDS.602

83. trehalose transport via PEP:Pyr PTS, EC 2.7.1.69
   Phosphoenolpyruvate [cytosol] + Trehalose [extracellular space] => Pyruvate [cytosol] + alpha,alpha-Trehalose 6-phosphate [cytosol]
   Genes: Eubacterium_hallii_DSM_3353.fna_assembly.RAST.CDS.1263 and Eubacterium_hallii_DSM_3353.fna_assembly.RAST.CDS.3008

84. L-tryptophan reversible transport via proton symport
   H+ [extracellular space] + L-tryptophan [extracellular space] <=> H+ [cytosol] + L-tryptophan [cytosol]

85. uracil transport in via proton symport
   H+ [extracellular space] + uracil [extracellular space] => H+ [cytosol] + uracil [cytosol]
   Genes: Eubacterium_hallii_DSM_3353.fna_assembly.RAST.CDS.2295

86. L-valine transport via ABC system
   ATP [cytosol] + H2O [cytosol] + L-valine [extracellular space] => ADP [cytosol] + H+ [cytosol] + phosphate [cytosol] + L-valine [cytosol]
   Genes: Eubacterium_hallii_DSM_3353.fna_assembly.RAST.CDS.399 or Eubacterium_hallii_DSM_3353.fna_assembly.RAST.CDS.400 or Eubacterium_hallii_DSM_3353.fna_assembly.RAST.CDS.398 or Eubacterium_hallii_DSM_3353.fna_assembly.RAST.CDS.397 or Eubacterium_hallii_DSM_3353.fna_assembly.RAST.CDS.401

87. xanthine transport in via proton symport
   H+ [extracellular space] + Xanthine [extracellular space] <=> H+ [cytosol] + Xanthine [cytosol]
   Genes: Eubacterium_hallii_DSM_3353.fna_assembly.RAST.CDS.1213 or Eubacterium_hallii_DSM_3353.fna_assembly.RAST.CDS.1863

88. D-Xylose Reversible Transport
   aldehydo-D-xylose [extracellular space] <=> aldehydo-D-xylose [cytosol]
   Genes: Eubacterium_hallii_DSM_3353.fna_assembly.RAST.CDS.1510

89. zinc transport via ABC system, EC 3.6.3.5
   ATP [cytosol] + H2O [cytosol] + Zinc [extracellular space] => ADP [cytosol] + H+ [cytosol] + phosphate [cytosol] + Zinc [cytosol]
   Genes: Eubacterium_hallii_DSM_3353.fna_assembly.RAST.CDS.1663 or Eubacterium_hallii_DSM_3353.fna_assembly.RAST.CDS.1664 or Eubacterium_hallii_DSM_3353.fna_assembly.RAST.CDS.1665

90. Active Transport
   Sodium [extracellular space] + (R)-Pantothenate [extracellular space] <=> Sodium [cytosol] + (R)-Pantothenate [cytosol]
   Genes: Eubacterium_hallii_DSM_3353.fna_assembly.RAST.CDS.3065

91. Major Facilitator (Mfs) Tcdb:2.A.18.6.3
   L-glutamate [extracellular space] + Sodium [extracellular space] => L-glutamate [cytosol] + Sodium [cytosol]
   Genes: Eubacterium_hallii_DSM_3353.fna_assembly.RAST.CDS.102 or Eubacterium_hallii_DSM_3353.fna_assembly.RAST.CDS.1603 or Eubacterium_hallii_DSM_3353.fna_assembly.RAST.CDS.2062 or Eubacterium_hallii_DSM_3353.fna_assembly.RAST.CDS.1337

92. Y+Lat2 Utilized Transport
   L-arginine [extracellular space] + Ornithine [cytosol] <=> L-arginine [cytosol] + Ornithine [extracellular space]
   Genes: Eubacterium_hallii_DSM_3353.fna_assembly.RAST.CDS.1621

93. cobalt transport in/out via permease (no H+)
   Co2+ [cytosol] <=> Co2+ [extracellular space]
   Genes: Eubacterium_hallii_DSM_3353.fna_assembly.RAST.CDS.1838

94. Cobalt transport via ABC system
   ATP [cytosol] + Co2+ [extracellular space] + H2O [cytosol] => ADP [cytosol] + Co2+ [cytosol] + H+ [cytosol] + phosphate [cytosol]
   Genes: Eubacterium_hallii_DSM_3353.fna_assembly.RAST.CDS.2342 or Eubacterium_hallii_DSM_3353.fna_assembly.RAST.CDS.2343 or Eubacterium_hallii_DSM_3353.fna_assembly.RAST.CDS.2340 or Eubacterium_hallii_DSM_3353.fna_assembly.RAST.CDS.2341

95. Copper transport via ABC system, EC 3.6.3.4
   ATP [cytosol] + Cu2+ [extracellular space] + H2O [cytosol] => ADP [cytosol] + Cu2+ [cytosol] + H+ [cytosol] + phosphate [cytosol]
   Genes: Eubacterium_hallii_DSM_3353.fna_assembly.RAST.CDS.1349 or Eubacterium_hallii_DSM_3353.fna_assembly.RAST.CDS.219 or Eubacterium_hallii_DSM_3353.fna_assembly.RAST.CDS.248

96. Copper export via ATPase, EC 3.6.3, 3.6.3.4
   ATP [cytosol] + Cu2+ [cytosol] + H2O [cytosol] => ADP [cytosol] + Cu2+ [extracellular space] + H+ [cytosol] + phosphate [cytosol]
   Genes: Eubacterium_hallii_DSM_3353.fna_assembly.RAST.CDS.1349 or Eubacterium_hallii_DSM_3353.fna_assembly.RAST.CDS.219 or Eubacterium_hallii_DSM_3353.fna_assembly.RAST.CDS.248

97. magnesium transport via ABC system, EC 3.6.3.2
   ATP [cytosol] + H2O [cytosol] + magnesium [extracellular space] => ADP [cytosol] + H+ [cytosol] + magnesium [cytosol] + phosphate [cytosol]

98. magnesium transport in/out via permease (no H+)
   magnesium [cytosol] <=> magnesium [extracellular space]
   Genes: Eubacterium_hallii_DSM_3353.fna_assembly.RAST.CDS.1838